Bradyrhizobium japonicum USDA 110 SEED model (ModelSEED/ProjectNotebooks): Purine conversions
Organism: Bradyrhizobium diazoefficiens USDA 110
19 reactions and 14 genes.

- H2O + NAD + IMP ⇌ NADH + H+ + XMP in the cytosol. IMP:NAD+ oxidoreductase (EC 1.1.1.205), encoded by peg.3972 or peg.4638 or peg.5551.
- H2O + ATP + L-Glutamine + XMP → PPi + AMP + L-Glutamate + H+ + GMP in the cytosol. Xanthosine-5'-phosphate:L-glutamine amido-ligase (AMP-forming) (EC 6.3.5.2), encoded by peg.3989.
- H2O + GMP → Phosphate + H+ + Guanosine in the cytosol. Guanosine 5'-monophosphate phosphohydrolase (EC 3.1.3.5), encoded by peg.2654.
- H2O + XMP → Phosphate + H+ + Xanthosine in the cytosol. Xanthosine 5'-phosphate phosphohydrolase (EC 3.1.3.5), encoded by peg.2654.
- H2O + AMP ⇌ ribose-5-phosphate + Adenine in the cytosol. AMP phosphoribohydrolase (EC 3.2.2.4), encoded by peg.7912.
- PRPP + Adenine → PPi + AMP in the cytosol. AMP:pyrophosphate phosphoribosyltransferase (EC 2.4.2.7), encoded by peg.2490.
- ATP + AMP ⇌ 2 ADP in the cytosol. ATP:AMP phosphotransferase (EC 2.7.4.3), encoded by peg.5379.
- PRPP + Guanine → PPi + GMP in the cytosol. GMP:pyrophosphate phosphoribosyltransferase (EC 2.4.2.7), encoded by peg.5610.
- GTP + L-Aspartate + IMP → Phosphate + GDP + 2 H+ + Adenylosuccinate in the cytosol. IMP:L-aspartate ligase (GDP-forming) (EC 6.3.4.4), encoded by peg.7052.
- Adenylosuccinate ⇌ AMP + Fumarate in the cytosol. N6-(1,2-Dicarboxyethyl)AMP AMP-lyase (EC 4.3.2.2), encoded by peg.5690.
- H2O + dGMP → Phosphate + H+ + Deoxyguanosine in the cytosol. 2'-Deoxyguanosine 5'-monophosphate phosphohydrolase (EC 3.1.3.5), encoded by peg.2654.
- H2O + dGTP ⇌ H+ + Deoxyguanosine + Triphosphate in the cytosol. dGTP triphosphohydrolase (EC 3.1.5.1), encoded by peg.4758.
- H2O + H+ + Guanine → NH3 + XAN in the cytosol. Guanine aminohydrolase (EC 3.5.4.3), encoded by peg.3880.
- PRPP + XAN → PPi + XMP in the cytosol. XMP:pyrophosphate phosphoribosyltransferase (EC 2.4.2.8), encoded by peg.5610.
- ATP + dAMP ⇌ ADP + dADP in the cytosol. ATP:AMP phosphotransferase (EC 2.7.4.3), encoded by peg.5379.
- H2O + dAMP → Phosphate + H+ + Deoxyadenosine in the cytosol. 2'-Deoxyadenosine 5'-monophosphate phosphohydrolase (EC 3.1.3.5), encoded by peg.2654.
- H2O + AMP → Phosphate + H+ + Adenosine in the cytosol. Adenosine 5'-monophosphate phosphohydrolase (EC 3.1.3.5), encoded by peg.2654.
- ATP + GDP ⇌ ADP + GTP in the cytosol. ATP:nucleoside-diphosphate phosphatransferase (EC 2.7.4.6), encoded by peg.4119.
- H2O + IMP → Phosphate + H+ + Inosine in the cytosol. Inosine 5'-monophosphate phosphohydrolase (EC 3.1.3.5), encoded by peg.2654.